Geraniol degradation in Capnocytophaga ochracea (strain ATCC 27872 / DSM 7271 / JCM 12966 / VPI 2845)
Subsystem of Path2Models BMID000000141193, a genome-scale metabolic model of Capnocytophaga ochracea (strain ATCC 27872 / DSM 7271 / JCM 12966 / VPI 2845). It holds 1 reaction and 1 gene.
The model assigns no subsystems; reactions are grouped by the KEGG pathway of their KEGG reaction, so a group may be only a fragment of its pathway. Arrows are two-way because the pipeline did not curate directions.

- FADH2 + (2E)-5-methylhexa-2,4-dienoyl-CoA <=> 5-methylhex-4-enoyl-CoA + FAD in the intracellular. R08092 (EC 1.3.99.-), encoded by COCH_RS03690 [Coch_0730].